One subsystem of AGORA2 Pseudomonas aeruginosa E2, a genome-scale metabolic model of Pseudomonas aeruginosa E2, version 2.01: 4 reactions and 5 genes.
Reactions are grouped by the subsystem they have in other AGORA2 strains.

reaction | equation | compartment | EC | gene rule | PMID
alpha,beta-Dihydroxyethyl-TPP:formaldehyde glycolaldehydetransferase | alpha,beta-Dihydroxyethyl-ThDP + formaldehyde ⇌ glycerone + proton + Thiamine diphosphate | cytoplasm | - | WP_003102816.1 | -
D-Xylulose-5-phosphate:formaldehyde glycolaldehydetransferase | formaldehyde + D-xylulose 5-phosphate(2-) ⇌ glycerone + Glyceraldehyde 3-phosphate | cytoplasm | - | WP_003102816.1 | -
formaldehyde dehydrogenase | hydroxymethylglutathione + Nicotinamide adenine dinucleotide ⇌ S-formylglutathionate(1-) + proton + Nicotinamide adenine dinucleotide - reduced | cytoplasm | 1.1.1, 1.1.1.284 | P998_RS09885 or WP_003092351.1 | -
S-(hydroxymethyl)glutathione:NADP+ oxidoreductase | S-(hydroxymethyl)glutathione(1-) + Nicotinamide adenine dinucleotide phosphate ⇌ S-formylglutathionate(1-) + proton + Nicotinamide adenine dinucleotide phosphate - reduced | cytoplasm | 1.1.1.284 | WP_003088939.1 or WP_003120175.1 or WP_003092351.1 or P998_RS09885 | -

Subsystem: Methane metabolism